Model Exported from COBRA Toolbox (emilpaulitz/PCM): Lightreactions (part 11 of 52)
Organism: an organism or community that the file does not name
1629 reactions and 110 genes.

- Oxidized ferredoxin + Photon + Reduced plastocyanin + 0.00779213 prot_G00015 + 0.00908125 prot_G00019 + 0.0145033 prot_G00082 + 0.00905254 prot_G00140 + 0.0133628 prot_G00189 + 0.0101651 prot_G00275 + 0.0110078 prot_G00433 + 0.00900086 prot_G00580 + 0.0137037 prot_G01061 + 0.0110085 prot_G01484 + 0.0261082 prot_G01590 + 0.0500043 prot_G01671 + 0.00296727 prot_P56768 + 0.00359532 prot_P56769 + 0.00648722 prot_P62090 -> Reduced ferredoxin + Oxidized plastocyanin in the chloroplast. photosystem I (EC 1.97.1.12), encoded by ATSah_0_CG10220 and ATSah_0_CG10510 and ATSah_0_1G12040 and ATSah_0_1G17180 and ATSah_0_1G37070 and ATSah_0_1G37990 and ATSah_0_1G47530 and ATSah_0_1G50100 and ATSah_0_2G21460 and ATSah_0_2G46910 and ATSah_0_4G20600 and ATSah_0_5G62160 and AtCg00510 and AtCg00630 and AtCg01060.
- Oxidized ferredoxin + Photon + Reduced plastocyanin + 0.00779213 prot_G00015 + 0.0145033 prot_G00082 + 0.00905254 prot_G00140 + 0.0101651 prot_G00275 + 0.0110078 prot_G00433 + 0.00904034 prot_G00725 + 0.0137037 prot_G01061 + 0.00888745 prot_G01092 + 0.01352 prot_G01126 + 0.0110085 prot_G01484 + 0.0500043 prot_G01580 + 0.0261082 prot_G01590 + 0.00296727 prot_P56768 + 0.00359532 prot_P56769 + 0.00648722 prot_P62090 -> Reduced ferredoxin + Oxidized plastocyanin in the chloroplast. photosystem I (EC 1.97.1.12), encoded by ATSah_0_CG10220 and ATSah_0_CG10690 and ATSah_0_1G17180 and ATSah_0_1G37070 and ATSah_0_1G37990 and ATSah_0_1G50100 and ATSah_0_2G46910 and ATSah_0_3G25290 and ATSah_0_4G13720 and ATSah_0_4G20600 and ATSah_0_4G37200 and ATSah_0_5G62160 and AtCg00510 and AtCg00630 and AtCg01060.
- Oxidized ferredoxin + Photon + Reduced plastocyanin + 0.00779213 prot_G00015 + 0.0145033 prot_G00082 + 0.00905254 prot_G00140 + 0.0101651 prot_G00275 + 0.0110078 prot_G00433 + 0.00904034 prot_G00725 + 0.0137037 prot_G01061 + 0.00888745 prot_G01092 + 0.01352 prot_G01126 + 0.0110085 prot_G01484 + 0.0500043 prot_G01580 + 0.0496691 prot_G01653 + 0.00296727 prot_P56768 + 0.00359532 prot_P56769 + 0.00648722 prot_P62090 -> Reduced ferredoxin + Oxidized plastocyanin in the chloroplast. photosystem I (EC 1.97.1.12), encoded by ATSah_0_CG10680 and ATSah_0_CG10690 and ATSah_0_1G17180 and ATSah_0_1G37070 and ATSah_0_1G37990 and ATSah_0_1G50100 and ATSah_0_2G46910 and ATSah_0_3G25290 and ATSah_0_4G13720 and ATSah_0_4G20600 and ATSah_0_4G37200 and ATSah_0_5G62160 and AtCg00510 and AtCg00630 and AtCg01060.
- Oxidized ferredoxin + Photon + Reduced plastocyanin + 0.00779213 prot_G00015 + 0.0145033 prot_G00082 + 0.00905254 prot_G00140 + 0.0101651 prot_G00275 + 0.0110078 prot_G00433 + 0.00904034 prot_G00725 + 0.0137037 prot_G01061 + 0.00888745 prot_G01092 + 0.01352 prot_G01126 + 0.0110085 prot_G01484 + 0.0261082 prot_G01590 + 0.0500043 prot_G01688 + 0.00296727 prot_P56768 + 0.00359532 prot_P56769 + 0.00648722 prot_P62090 -> Reduced ferredoxin + Oxidized plastocyanin in the chloroplast. photosystem I (EC 1.97.1.12), encoded by ATSah_0_CG10220 and ATSah_0_CG10650 and ATSah_0_1G17180 and ATSah_0_1G37070 and ATSah_0_1G37990 and ATSah_0_1G50100 and ATSah_0_2G46910 and ATSah_0_3G25290 and ATSah_0_4G13720 and ATSah_0_4G20600 and ATSah_0_4G37200 and ATSah_0_5G62160 and AtCg00510 and AtCg00630 and AtCg01060.
- Oxidized ferredoxin + Photon + Reduced plastocyanin + 0.00779213 prot_G00015 + 0.0145033 prot_G00082 + 0.00905254 prot_G00140 + 0.0101651 prot_G00275 + 0.0110078 prot_G00433 + 0.00904034 prot_G00725 + 0.0137037 prot_G01061 + 0.00888745 prot_G01092 + 0.01352 prot_G01126 + 0.0110085 prot_G01484 + 0.0261082 prot_G01590 + 0.0500043 prot_G01687 + 0.00296727 prot_P56768 + 0.00359532 prot_P56769 + 0.00648722 prot_P62090 -> Reduced ferredoxin + Oxidized plastocyanin in the chloroplast. photosystem I (EC 1.97.1.12), encoded by ATSah_0_CG10220 and ATSah_0_CG10590 and ATSah_0_1G17180 and ATSah_0_1G37070 and ATSah_0_1G37990 and ATSah_0_1G50100 and ATSah_0_2G46910 and ATSah_0_3G25290 and ATSah_0_4G13720 and ATSah_0_4G20600 and ATSah_0_4G37200 and ATSah_0_5G62160 and AtCg00510 and AtCg00630 and AtCg01060.
- Oxidized ferredoxin + Photon + Reduced plastocyanin + 0.00779213 prot_G00015 + 0.0145033 prot_G00082 + 0.00905254 prot_G00140 + 0.0101651 prot_G00275 + 0.0110078 prot_G00433 + 0.00904034 prot_G00725 + 0.0137037 prot_G01061 + 0.00888745 prot_G01092 + 0.01352 prot_G01126 + 0.0110085 prot_G01484 + 0.0261082 prot_G01590 + 0.0500043 prot_G01671 + 0.00296727 prot_P56768 + 0.00359532 prot_P56769 + 0.00648722 prot_P62090 -> Reduced ferredoxin + Oxidized plastocyanin in the chloroplast. photosystem I (EC 1.97.1.12), encoded by ATSah_0_CG10220 and ATSah_0_CG10510 and ATSah_0_1G17180 and ATSah_0_1G37070 and ATSah_0_1G37990 and ATSah_0_1G50100 and ATSah_0_2G46910 and ATSah_0_3G25290 and ATSah_0_4G13720 and ATSah_0_4G20600 and ATSah_0_4G37200 and ATSah_0_5G62160 and AtCg00510 and AtCg00630 and AtCg01060.
- Oxidized ferredoxin + Photon + Reduced plastocyanin + 0.00779213 prot_G00015 + 0.0145033 prot_G00082 + 0.00905254 prot_G00140 + 0.0101651 prot_G00275 + 0.0110078 prot_G00433 + 0.00904034 prot_G00725 + 0.0137037 prot_G01061 + 0.00888745 prot_G01092 + 0.01352 prot_G01126 + 0.0110085 prot_G01484 + 0.0500043 prot_G01580 + 0.0496691 prot_G01676 + 0.00296727 prot_P56768 + 0.00359532 prot_P56769 + 0.00648722 prot_P62090 -> Reduced ferredoxin + Oxidized plastocyanin in the chloroplast. photosystem I (EC 1.97.1.12), encoded by ATSah_0_CG10640 and ATSah_0_CG10690 and ATSah_0_1G17180 and ATSah_0_1G37070 and ATSah_0_1G37990 and ATSah_0_1G50100 and ATSah_0_2G46910 and ATSah_0_3G25290 and ATSah_0_4G13720 and ATSah_0_4G20600 and ATSah_0_4G37200 and ATSah_0_5G62160 and AtCg00510 and AtCg00630 and AtCg01060.
- Oxidized ferredoxin + Photon + Reduced plastocyanin + 0.00779213 prot_G00015 + 0.00908125 prot_G00019 + 0.0145033 prot_G00082 + 0.00905254 prot_G00140 + 0.0101651 prot_G00275 + 0.0110078 prot_G00433 + 0.0137037 prot_G01061 + 0.00888745 prot_G01092 + 0.01352 prot_G01126 + 0.0110085 prot_G01484 + 0.0500043 prot_G01580 + 0.0496691 prot_G01653 + 0.00296727 prot_P56768 + 0.00359532 prot_P56769 + 0.00648722 prot_P62090 -> Reduced ferredoxin + Oxidized plastocyanin in the chloroplast. photosystem I (EC 1.97.1.12), encoded by ATSah_0_CG10680 and ATSah_0_CG10690 and ATSah_0_1G17180 and ATSah_0_1G37070 and ATSah_0_1G37990 and ATSah_0_1G47530 and ATSah_0_1G50100 and ATSah_0_2G46910 and ATSah_0_4G13720 and ATSah_0_4G20600 and ATSah_0_4G37200 and ATSah_0_5G62160 and AtCg00510 and AtCg00630 and AtCg01060.
- Oxidized ferredoxin + Photon + Reduced plastocyanin + 0.00779213 prot_G00015 + 0.00908125 prot_G00019 + 0.0145033 prot_G00082 + 0.00905254 prot_G00140 + 0.0101651 prot_G00275 + 0.0110078 prot_G00433 + 0.0137037 prot_G01061 + 0.00888745 prot_G01092 + 0.01352 prot_G01126 + 0.0110085 prot_G01484 + 0.0496691 prot_G01653 + 0.0500043 prot_G01688 + 0.00296727 prot_P56768 + 0.00359532 prot_P56769 + 0.00648722 prot_P62090 -> Reduced ferredoxin + Oxidized plastocyanin in the chloroplast. photosystem I (EC 1.97.1.12), encoded by ATSah_0_CG10650 and ATSah_0_CG10680 and ATSah_0_1G17180 and ATSah_0_1G37070 and ATSah_0_1G37990 and ATSah_0_1G47530 and ATSah_0_1G50100 and ATSah_0_2G46910 and ATSah_0_4G13720 and ATSah_0_4G20600 and ATSah_0_4G37200 and ATSah_0_5G62160 and AtCg00510 and AtCg00630 and AtCg01060.
- Oxidized ferredoxin + Photon + Reduced plastocyanin + 0.00779213 prot_G00015 + 0.00908125 prot_G00019 + 0.0145033 prot_G00082 + 0.00905254 prot_G00140 + 0.0101651 prot_G00275 + 0.0110078 prot_G00433 + 0.0137037 prot_G01061 + 0.00888745 prot_G01092 + 0.01352 prot_G01126 + 0.0110085 prot_G01484 + 0.0500043 prot_G01580 + 0.0496691 prot_G01676 + 0.00296727 prot_P56768 + 0.00359532 prot_P56769 + 0.00648722 prot_P62090 -> Reduced ferredoxin + Oxidized plastocyanin in the chloroplast. photosystem I (EC 1.97.1.12), encoded by ATSah_0_CG10640 and ATSah_0_CG10690 and ATSah_0_1G17180 and ATSah_0_1G37070 and ATSah_0_1G37990 and ATSah_0_1G47530 and ATSah_0_1G50100 and ATSah_0_2G46910 and ATSah_0_4G13720 and ATSah_0_4G20600 and ATSah_0_4G37200 and ATSah_0_5G62160 and AtCg00510 and AtCg00630 and AtCg01060.
- 2 H2O, water [chloroplast] + 4 H+, proton [chloroplast] + 4 Photon [chloroplast] + 2 Plastoquinone-9 [chloroplast] + 0.0101535 prot_G00236 [chloroplast] + 0.00851752 prot_G00247 [chloroplast] + 0.0043989 prot_G00294 [chloroplast] + 0.00585607 prot_G00357 [chloroplast] + 0.00411388 prot_G00602 [chloroplast] + 0.00354605 prot_G00645 [chloroplast] + 0.00334461 prot_G00899 [chloroplast] + 0.00721216 prot_G00996 [chloroplast] + 0.0106338 prot_G01424 [chloroplast] + 0.0170967 prot_G01606 [chloroplast] + 0.0033811 prot_G01673 [chloroplast] + 0.0118793 prot_G01719 [chloroplast] + 0.0266649 prot_G01722 [chloroplast] + 0.0144323 prot_P56761 [chloroplast] + 0.00342562 prot_P56779 [chloroplast] + 0.00150243 prot_P56781 [chloroplast] + 0.0025454 prot_P56782 [chloroplast] + 0.00239724 prot_P56790 [chloroplast] + 0.00163125 prot_P60129 [chloroplast] + 0.00139477 prot_P61839 [chloroplast] + 0.00161446 prot_P62095 [chloroplast] + 0.00152104 prot_P62100 [chloroplast] + 0.00138054 prot_P62109 [chloroplast] + 0.00172321 prot_P62113 [chloroplast] -> O2, oxygen [chloroplast] + 4 H+, proton [thylakoidLumen] + 2 Plastoquinol-9 [chloroplast]. photosystem II (EC 1.10.3.9), encoded by ATSah_0_CG10620 and ATSah_0_CG11090 and ATSah_0_CG11100 and ATSah_0_CG11620 and ATSah_0_1G15510 and ATSah_0_1G42560 and ATSah_0_1G60130 and ATSah_0_1G70900 and ATSah_0_2G15380 and ATSah_0_2G30860 and ATSah_0_3G30240 and ATSah_0_4G29200 and ATSah_0_5G64760 and AtCg00070 and AtCg00080 and AtCg00220 and AtCg00270 and AtCg00300 and AtCg00550 and AtCg00560 and AtCg00570 and AtCg00580 and AtCg00690 and AtCg00700.
- 2 H2O, water [chloroplast] + 4 H+, proton [chloroplast] + 4 Photon [chloroplast] + 2 Plastoquinone-9 [chloroplast] + 0.0101535 prot_G00236 [chloroplast] + 0.00851752 prot_G00247 [chloroplast] + 0.0043989 prot_G00294 [chloroplast] + 0.00585607 prot_G00357 [chloroplast] + 0.00411388 prot_G00602 [chloroplast] + 0.00354605 prot_G00645 [chloroplast] + 0.00334461 prot_G00899 [chloroplast] + 0.00721216 prot_G00996 [chloroplast] + 0.0106338 prot_G01424 [chloroplast] + 0.0033811 prot_G01673 [chloroplast] + 0.0170967 prot_G01712 [chloroplast] + 0.0118793 prot_G01719 [chloroplast] + 0.0266649 prot_G01737 [chloroplast] + 0.0144323 prot_P56761 [chloroplast] + 0.00342562 prot_P56779 [chloroplast] + 0.00150243 prot_P56781 [chloroplast] + 0.0025454 prot_P56782 [chloroplast] + 0.00239724 prot_P56790 [chloroplast] + 0.00163125 prot_P60129 [chloroplast] + 0.00139477 prot_P61839 [chloroplast] + 0.00161446 prot_P62095 [chloroplast] + 0.00152104 prot_P62100 [chloroplast] + 0.00138054 prot_P62109 [chloroplast] + 0.00172321 prot_P62113 [chloroplast] -> O2, oxygen [chloroplast] + 4 H+, proton [thylakoidLumen] + 2 Plastoquinol-9 [chloroplast]. photosystem II (EC 1.10.3.9), encoded by ATSah_0_CG10660 and ATSah_0_CG10880 and ATSah_0_CG11100 and ATSah_0_CG11620 and ATSah_0_1G15510 and ATSah_0_1G42560 and ATSah_0_1G60130 and ATSah_0_1G70900 and ATSah_0_2G15380 and ATSah_0_2G30860 and ATSah_0_3G30240 and ATSah_0_4G29200 and ATSah_0_5G64760 and AtCg00070 and AtCg00080 and AtCg00220 and AtCg00270 and AtCg00300 and AtCg00550 and AtCg00560 and AtCg00570 and AtCg00580 and AtCg00690 and AtCg00700.
- 2 H2O, water [chloroplast] + 4 H+, proton [chloroplast] + 4 Photon [chloroplast] + 2 Plastoquinone-9 [chloroplast] + 0.0101535 prot_G00236 [chloroplast] + 0.00851752 prot_G00247 [chloroplast] + 0.0043989 prot_G00294 [chloroplast] + 0.00585607 prot_G00357 [chloroplast] + 0.00411388 prot_G00602 [chloroplast] + 0.00354605 prot_G00645 [chloroplast] + 0.00334461 prot_G00899 [chloroplast] + 0.00721216 prot_G00996 [chloroplast] + 0.0106338 prot_G01424 [chloroplast] + 0.0033811 prot_G01673 [chloroplast] + 0.0115563 prot_G01681 [chloroplast] + 0.0170967 prot_G01712 [chloroplast] + 0.0266649 prot_G01737 [chloroplast] + 0.0144323 prot_P56761 [chloroplast] + 0.00342562 prot_P56779 [chloroplast] + 0.00150243 prot_P56781 [chloroplast] + 0.0025454 prot_P56782 [chloroplast] + 0.00239724 prot_P56790 [chloroplast] + 0.00163125 prot_P60129 [chloroplast] + 0.00139477 prot_P61839 [chloroplast] + 0.00161446 prot_P62095 [chloroplast] + 0.00152104 prot_P62100 [chloroplast] + 0.00138054 prot_P62109 [chloroplast] + 0.00172321 prot_P62113 [chloroplast] -> O2, oxygen [chloroplast] + 4 H+, proton [thylakoidLumen] + 2 Plastoquinol-9 [chloroplast]. photosystem II (EC 1.10.3.9), encoded by ATSah_0_CG10340 and ATSah_0_CG10660 and ATSah_0_CG10880 and ATSah_0_CG11100 and ATSah_0_1G15510 and ATSah_0_1G42560 and ATSah_0_1G60130 and ATSah_0_1G70900 and ATSah_0_2G15380 and ATSah_0_2G30860 and ATSah_0_3G30240 and ATSah_0_4G29200 and ATSah_0_5G64760 and AtCg00070 and AtCg00080 and AtCg00220 and AtCg00270 and AtCg00300 and AtCg00550 and AtCg00560 and AtCg00570 and AtCg00580 and AtCg00690 and AtCg00700.
- 2 H2O, water [chloroplast] + 4 H+, proton [chloroplast] + 4 Photon [chloroplast] + 2 Plastoquinone-9 [chloroplast] + 0.0101535 prot_G00236 [chloroplast] + 0.00851752 prot_G00247 [chloroplast] + 0.0043989 prot_G00294 [chloroplast] + 0.00585607 prot_G00357 [chloroplast] + 0.00411388 prot_G00602 [chloroplast] + 0.00354605 prot_G00645 [chloroplast] + 0.00334461 prot_G00899 [chloroplast] + 0.00721216 prot_G00996 [chloroplast] + 0.0106338 prot_G01424 [chloroplast] + 0.0033811 prot_G01591 [chloroplast] + 0.0170967 prot_G01606 [chloroplast] + 0.0266649 prot_G01623 [chloroplast] + 0.0115563 prot_G01681 [chloroplast] + 0.0144323 prot_P56761 [chloroplast] + 0.00342562 prot_P56779 [chloroplast] + 0.00150243 prot_P56781 [chloroplast] + 0.0025454 prot_P56782 [chloroplast] + 0.00239724 prot_P56790 [chloroplast] + 0.00163125 prot_P60129 [chloroplast] + 0.00139477 prot_P61839 [chloroplast] + 0.00161446 prot_P62095 [chloroplast] + 0.00152104 prot_P62100 [chloroplast] + 0.00138054 prot_P62109 [chloroplast] + 0.00172321 prot_P62113 [chloroplast] -> O2, oxygen [chloroplast] + 4 H+, proton [thylakoidLumen] + 2 Plastoquinol-9 [chloroplast]. photosystem II (EC 1.10.3.9), encoded by ATSah_0_CG10340 and ATSah_0_CG10560 and ATSah_0_CG10990 and ATSah_0_CG11090 and ATSah_0_1G15510 and ATSah_0_1G42560 and ATSah_0_1G60130 and ATSah_0_1G70900 and ATSah_0_2G15380 and ATSah_0_2G30860 and ATSah_0_3G30240 and ATSah_0_4G29200 and ATSah_0_5G64760 and AtCg00070 and AtCg00080 and AtCg00220 and AtCg00270 and AtCg00300 and AtCg00550 and AtCg00560 and AtCg00570 and AtCg00580 and AtCg00690 and AtCg00700.
- 2 H2O, water [chloroplast] + 4 H+, proton [chloroplast] + 4 Photon [chloroplast] + 2 Plastoquinone-9 [chloroplast] + 0.0101535 prot_G00236 [chloroplast] + 0.00851752 prot_G00247 [chloroplast] + 0.0043989 prot_G00294 [chloroplast] + 0.00585607 prot_G00357 [chloroplast] + 0.00411388 prot_G00602 [chloroplast] + 0.00354605 prot_G00645 [chloroplast] + 0.00334461 prot_G00899 [chloroplast] + 0.00721216 prot_G00996 [chloroplast] + 0.0106338 prot_G01424 [chloroplast] + 0.0266649 prot_G01623 [chloroplast] + 0.0170967 prot_G01637 [chloroplast] + 0.0033811 prot_G01673 [chloroplast] + 0.0115563 prot_G01681 [chloroplast] + 0.0144323 prot_P56761 [chloroplast] + 0.00342562 prot_P56779 [chloroplast] + 0.00150243 prot_P56781 [chloroplast] + 0.0025454 prot_P56782 [chloroplast] + 0.00239724 prot_P56790 [chloroplast] + 0.00163125 prot_P60129 [chloroplast] + 0.00139477 prot_P61839 [chloroplast] + 0.00161446 prot_P62095 [chloroplast] + 0.00152104 prot_P62100 [chloroplast] + 0.00138054 prot_P62109 [chloroplast] + 0.00172321 prot_P62113 [chloroplast] -> O2, oxygen [chloroplast] + 4 H+, proton [thylakoidLumen] + 2 Plastoquinol-9 [chloroplast]. photosystem II (EC 1.10.3.9), encoded by ATSah_0_CG10340 and ATSah_0_CG10560 and ATSah_0_CG10980 and ATSah_0_CG11100 and ATSah_0_1G15510 and ATSah_0_1G42560 and ATSah_0_1G60130 and ATSah_0_1G70900 and ATSah_0_2G15380 and ATSah_0_2G30860 and ATSah_0_3G30240 and ATSah_0_4G29200 and ATSah_0_5G64760 and AtCg00070 and AtCg00080 and AtCg00220 and AtCg00270 and AtCg00300 and AtCg00550 and AtCg00560 and AtCg00570 and AtCg00580 and AtCg00690 and AtCg00700.
- 2 H2O, water [chloroplast] + 4 H+, proton [chloroplast] + 4 Photon [chloroplast] + 2 Plastoquinone-9 [chloroplast] + 0.0101535 prot_G00236 [chloroplast] + 0.00851752 prot_G00247 [chloroplast] + 0.0043989 prot_G00294 [chloroplast] + 0.00585607 prot_G00357 [chloroplast] + 0.00411388 prot_G00602 [chloroplast] + 0.00354605 prot_G00645 [chloroplast] + 0.00334461 prot_G00899 [chloroplast] + 0.00721216 prot_G00996 [chloroplast] + 0.0106338 prot_G01424 [chloroplast] + 0.0033811 prot_G01591 [chloroplast] + 0.0170967 prot_G01637 [chloroplast] + 0.0115563 prot_G01681 [chloroplast] + 0.0266649 prot_G01737 [chloroplast] + 0.0144323 prot_P56761 [chloroplast] + 0.00342562 prot_P56779 [chloroplast] + 0.00150243 prot_P56781 [chloroplast] + 0.0025454 prot_P56782 [chloroplast] + 0.00239724 prot_P56790 [chloroplast] + 0.00163125 prot_P60129 [chloroplast] + 0.00139477 prot_P61839 [chloroplast] + 0.00161446 prot_P62095 [chloroplast] + 0.00152104 prot_P62100 [chloroplast] + 0.00138054 prot_P62109 [chloroplast] + 0.00172321 prot_P62113 [chloroplast] -> O2, oxygen [chloroplast] + 4 H+, proton [thylakoidLumen] + 2 Plastoquinol-9 [chloroplast]. photosystem II (EC 1.10.3.9), encoded by ATSah_0_CG10340 and ATSah_0_CG10660 and ATSah_0_CG10980 and ATSah_0_CG10990 and ATSah_0_1G15510 and ATSah_0_1G42560 and ATSah_0_1G60130 and ATSah_0_1G70900 and ATSah_0_2G15380 and ATSah_0_2G30860 and ATSah_0_3G30240 and ATSah_0_4G29200 and ATSah_0_5G64760 and AtCg00070 and AtCg00080 and AtCg00220 and AtCg00270 and AtCg00300 and AtCg00550 and AtCg00560 and AtCg00570 and AtCg00580 and AtCg00690 and AtCg00700.
- 2 H2O, water [chloroplast] + 4 H+, proton [chloroplast] + 4 Photon [chloroplast] + 2 Plastoquinone-9 [chloroplast] + 0.0101535 prot_G00236 [chloroplast] + 0.00851752 prot_G00247 [chloroplast] + 0.0043989 prot_G00294 [chloroplast] + 0.00585607 prot_G00357 [chloroplast] + 0.00411388 prot_G00602 [chloroplast] + 0.00354605 prot_G00645 [chloroplast] + 0.00334461 prot_G00899 [chloroplast] + 0.00721216 prot_G00996 [chloroplast] + 0.0106338 prot_G01424 [chloroplast] + 0.0170967 prot_G01606 [chloroplast] + 0.0118793 prot_G01662 [chloroplast] + 0.0033811 prot_G01673 [chloroplast] + 0.0266649 prot_G01722 [chloroplast] + 0.0144323 prot_P56761 [chloroplast] + 0.00342562 prot_P56779 [chloroplast] + 0.00150243 prot_P56781 [chloroplast] + 0.0025454 prot_P56782 [chloroplast] + 0.00239724 prot_P56790 [chloroplast] + 0.00163125 prot_P60129 [chloroplast] + 0.00139477 prot_P61839 [chloroplast] + 0.00161446 prot_P62095 [chloroplast] + 0.00152104 prot_P62100 [chloroplast] + 0.00138054 prot_P62109 [chloroplast] + 0.00172321 prot_P62113 [chloroplast] -> O2, oxygen [chloroplast] + 4 H+, proton [thylakoidLumen] + 2 Plastoquinol-9 [chloroplast]. photosystem II (EC 1.10.3.9), encoded by ATSah_0_CG10150 and ATSah_0_CG10620 and ATSah_0_CG11090 and ATSah_0_CG11100 and ATSah_0_1G15510 and ATSah_0_1G42560 and ATSah_0_1G60130 and ATSah_0_1G70900 and ATSah_0_2G15380 and ATSah_0_2G30860 and ATSah_0_3G30240 and ATSah_0_4G29200 and ATSah_0_5G64760 and AtCg00070 and AtCg00080 and AtCg00220 and AtCg00270 and AtCg00300 and AtCg00550 and AtCg00560 and AtCg00570 and AtCg00580 and AtCg00690 and AtCg00700.
- 2 H2O, water [chloroplast] + 4 H+, proton [chloroplast] + 4 Photon [chloroplast] + 2 Plastoquinone-9 [chloroplast] + 0.0101535 prot_G00236 [chloroplast] + 0.00851752 prot_G00247 [chloroplast] + 0.0043989 prot_G00294 [chloroplast] + 0.00585607 prot_G00357 [chloroplast] + 0.00411388 prot_G00602 [chloroplast] + 0.00354605 prot_G00645 [chloroplast] + 0.00334461 prot_G00899 [chloroplast] + 0.00721216 prot_G00996 [chloroplast] + 0.0106338 prot_G01424 [chloroplast] + 0.0170967 prot_G01606 [chloroplast] + 0.0115563 prot_G01681 [chloroplast] + 0.0033811 prot_G01701 [chloroplast] + 0.0266649 prot_G01722 [chloroplast] + 0.0144323 prot_P56761 [chloroplast] + 0.00342562 prot_P56779 [chloroplast] + 0.00150243 prot_P56781 [chloroplast] + 0.0025454 prot_P56782 [chloroplast] + 0.00239724 prot_P56790 [chloroplast] + 0.00163125 prot_P60129 [chloroplast] + 0.00139477 prot_P61839 [chloroplast] + 0.00161446 prot_P62095 [chloroplast] + 0.00152104 prot_P62100 [chloroplast] + 0.00138054 prot_P62109 [chloroplast] + 0.00172321 prot_P62113 [chloroplast] -> O2, oxygen [chloroplast] + 4 H+, proton [thylakoidLumen] + 2 Plastoquinol-9 [chloroplast]. photosystem II (EC 1.10.3.9), encoded by ATSah_0_CG10340 and ATSah_0_CG10620 and ATSah_0_CG10890 and ATSah_0_CG11090 and ATSah_0_1G15510 and ATSah_0_1G42560 and ATSah_0_1G60130 and ATSah_0_1G70900 and ATSah_0_2G15380 and ATSah_0_2G30860 and ATSah_0_3G30240 and ATSah_0_4G29200 and ATSah_0_5G64760 and AtCg00070 and AtCg00080 and AtCg00220 and AtCg00270 and AtCg00300 and AtCg00550 and AtCg00560 and AtCg00570 and AtCg00580 and AtCg00690 and AtCg00700.
- 2 H2O, water [chloroplast] + 4 H+, proton [chloroplast] + 4 Photon [chloroplast] + 2 Plastoquinone-9 [chloroplast] + 0.0101535 prot_G00236 [chloroplast] + 0.00851752 prot_G00247 [chloroplast] + 0.0043989 prot_G00294 [chloroplast] + 0.00585607 prot_G00357 [chloroplast] + 0.00411388 prot_G00602 [chloroplast] + 0.00354605 prot_G00645 [chloroplast] + 0.00334461 prot_G00899 [chloroplast] + 0.00721216 prot_G00996 [chloroplast] + 0.0106338 prot_G01424 [chloroplast] + 0.0033811 prot_G01673 [chloroplast] + 0.0115563 prot_G01681 [chloroplast] + 0.0170967 prot_G01712 [chloroplast] + 0.0266649 prot_G01722 [chloroplast] + 0.0144323 prot_P56761 [chloroplast] + 0.00342562 prot_P56779 [chloroplast] + 0.00150243 prot_P56781 [chloroplast] + 0.0025454 prot_P56782 [chloroplast] + 0.00239724 prot_P56790 [chloroplast] + 0.00163125 prot_P60129 [chloroplast] + 0.00139477 prot_P61839 [chloroplast] + 0.00161446 prot_P62095 [chloroplast] + 0.00152104 prot_P62100 [chloroplast] + 0.00138054 prot_P62109 [chloroplast] + 0.00172321 prot_P62113 [chloroplast] -> O2, oxygen [chloroplast] + 4 H+, proton [thylakoidLumen] + 2 Plastoquinol-9 [chloroplast]. photosystem II (EC 1.10.3.9), encoded by ATSah_0_CG10340 and ATSah_0_CG10620 and ATSah_0_CG10880 and ATSah_0_CG11100 and ATSah_0_1G15510 and ATSah_0_1G42560 and ATSah_0_1G60130 and ATSah_0_1G70900 and ATSah_0_2G15380 and ATSah_0_2G30860 and ATSah_0_3G30240 and ATSah_0_4G29200 and ATSah_0_5G64760 and AtCg00070 and AtCg00080 and AtCg00220 and AtCg00270 and AtCg00300 and AtCg00550 and AtCg00560 and AtCg00570 and AtCg00580 and AtCg00690 and AtCg00700.
- 2 H2O, water [chloroplast] + 4 H+, proton [chloroplast] + 4 Photon [chloroplast] + 2 Plastoquinone-9 [chloroplast] + 0.0101535 prot_G00236 [chloroplast] + 0.00851752 prot_G00247 [chloroplast] + 0.0043989 prot_G00294 [chloroplast] + 0.00585607 prot_G00357 [chloroplast] + 0.00411388 prot_G00602 [chloroplast] + 0.00354605 prot_G00645 [chloroplast] + 0.00334461 prot_G00899 [chloroplast] + 0.00721216 prot_G00996 [chloroplast] + 0.0106338 prot_G01424 [chloroplast] + 0.0033811 prot_G01591 [chloroplast] + 0.0170967 prot_G01637 [chloroplast] + 0.0115563 prot_G01681 [chloroplast] + 0.0266649 prot_G01722 [chloroplast] + 0.0144323 prot_P56761 [chloroplast] + 0.00342562 prot_P56779 [chloroplast] + 0.00150243 prot_P56781 [chloroplast] + 0.0025454 prot_P56782 [chloroplast] + 0.00239724 prot_P56790 [chloroplast] + 0.00163125 prot_P60129 [chloroplast] + 0.00139477 prot_P61839 [chloroplast] + 0.00161446 prot_P62095 [chloroplast] + 0.00152104 prot_P62100 [chloroplast] + 0.00138054 prot_P62109 [chloroplast] + 0.00172321 prot_P62113 [chloroplast] -> O2, oxygen [chloroplast] + 4 H+, proton [thylakoidLumen] + 2 Plastoquinol-9 [chloroplast]. photosystem II (EC 1.10.3.9), encoded by ATSah_0_CG10340 and ATSah_0_CG10620 and ATSah_0_CG10980 and ATSah_0_CG10990 and ATSah_0_1G15510 and ATSah_0_1G42560 and ATSah_0_1G60130 and ATSah_0_1G70900 and ATSah_0_2G15380 and ATSah_0_2G30860 and ATSah_0_3G30240 and ATSah_0_4G29200 and ATSah_0_5G64760 and AtCg00070 and AtCg00080 and AtCg00220 and AtCg00270 and AtCg00300 and AtCg00550 and AtCg00560 and AtCg00570 and AtCg00580 and AtCg00690 and AtCg00700.
- 2 H2O, water [chloroplast] + 4 H+, proton [chloroplast] + 4 Photon [chloroplast] + 2 Plastoquinone-9 [chloroplast] + 0.0101535 prot_G00236 [chloroplast] + 0.00851752 prot_G00247 [chloroplast] + 0.0043989 prot_G00294 [chloroplast] + 0.00585607 prot_G00357 [chloroplast] + 0.00411388 prot_G00602 [chloroplast] + 0.00354605 prot_G00645 [chloroplast] + 0.00334461 prot_G00899 [chloroplast] + 0.00721216 prot_G00996 [chloroplast] + 0.0106338 prot_G01424 [chloroplast] + 0.0266649 prot_G01579 [chloroplast] + 0.0033811 prot_G01591 [chloroplast] + 0.0170967 prot_G01606 [chloroplast] + 0.0115563 prot_G01681 [chloroplast] + 0.0144323 prot_P56761 [chloroplast] + 0.00342562 prot_P56779 [chloroplast] + 0.00150243 prot_P56781 [chloroplast] + 0.0025454 prot_P56782 [chloroplast] + 0.00239724 prot_P56790 [chloroplast] + 0.00163125 prot_P60129 [chloroplast] + 0.00139477 prot_P61839 [chloroplast] + 0.00161446 prot_P62095 [chloroplast] + 0.00152104 prot_P62100 [chloroplast] + 0.00138054 prot_P62109 [chloroplast] + 0.00172321 prot_P62113 [chloroplast] -> O2, oxygen [chloroplast] + 4 H+, proton [thylakoidLumen] + 2 Plastoquinol-9 [chloroplast]. photosystem II (EC 1.10.3.9), encoded by ATSah_0_CG10340 and ATSah_0_CG10480 and ATSah_0_CG10990 and ATSah_0_CG11090 and ATSah_0_1G15510 and ATSah_0_1G42560 and ATSah_0_1G60130 and ATSah_0_1G70900 and ATSah_0_2G15380 and ATSah_0_2G30860 and ATSah_0_3G30240 and ATSah_0_4G29200 and ATSah_0_5G64760 and AtCg00070 and AtCg00080 and AtCg00220 and AtCg00270 and AtCg00300 and AtCg00550 and AtCg00560 and AtCg00570 and AtCg00580 and AtCg00690 and AtCg00700.
- 2 H2O, water [chloroplast] + 4 H+, proton [chloroplast] + 4 Photon [chloroplast] + 2 Plastoquinone-9 [chloroplast] + 0.0101535 prot_G00236 [chloroplast] + 0.00851752 prot_G00247 [chloroplast] + 0.0043989 prot_G00294 [chloroplast] + 0.00585607 prot_G00357 [chloroplast] + 0.00411388 prot_G00602 [chloroplast] + 0.00354605 prot_G00645 [chloroplast] + 0.00334461 prot_G00899 [chloroplast] + 0.00721216 prot_G00996 [chloroplast] + 0.0106338 prot_G01424 [chloroplast] + 0.0266649 prot_G01579 [chloroplast] + 0.0170967 prot_G01637 [chloroplast] + 0.0033811 prot_G01673 [chloroplast] + 0.0115563 prot_G01681 [chloroplast] + 0.0144323 prot_P56761 [chloroplast] + 0.00342562 prot_P56779 [chloroplast] + 0.00150243 prot_P56781 [chloroplast] + 0.0025454 prot_P56782 [chloroplast] + 0.00239724 prot_P56790 [chloroplast] + 0.00163125 prot_P60129 [chloroplast] + 0.00139477 prot_P61839 [chloroplast] + 0.00161446 prot_P62095 [chloroplast] + 0.00152104 prot_P62100 [chloroplast] + 0.00138054 prot_P62109 [chloroplast] + 0.00172321 prot_P62113 [chloroplast] -> O2, oxygen [chloroplast] + 4 H+, proton [thylakoidLumen] + 2 Plastoquinol-9 [chloroplast]. photosystem II (EC 1.10.3.9), encoded by ATSah_0_CG10340 and ATSah_0_CG10480 and ATSah_0_CG10980 and ATSah_0_CG11100 and ATSah_0_1G15510 and ATSah_0_1G42560 and ATSah_0_1G60130 and ATSah_0_1G70900 and ATSah_0_2G15380 and ATSah_0_2G30860 and ATSah_0_3G30240 and ATSah_0_4G29200 and ATSah_0_5G64760 and AtCg00070 and AtCg00080 and AtCg00220 and AtCg00270 and AtCg00300 and AtCg00550 and AtCg00560 and AtCg00570 and AtCg00580 and AtCg00690 and AtCg00700.
- 2 H2O, water [chloroplast] + 4 H+, proton [chloroplast] + 4 Photon [chloroplast] + 2 Plastoquinone-9 [chloroplast] + 0.0101535 prot_G00236 [chloroplast] + 0.00851752 prot_G00247 [chloroplast] + 0.0043989 prot_G00294 [chloroplast] + 0.00585607 prot_G00357 [chloroplast] + 0.00411388 prot_G00602 [chloroplast] + 0.00354605 prot_G00645 [chloroplast] + 0.00334461 prot_G00899 [chloroplast] + 0.00721216 prot_G00996 [chloroplast] + 0.0106338 prot_G01424 [chloroplast] + 0.0033811 prot_G01591 [chloroplast] + 0.0170967 prot_G01606 [chloroplast] + 0.0266649 prot_G01623 [chloroplast] + 0.0118793 prot_G01719 [chloroplast] + 0.0144323 prot_P56761 [chloroplast] + 0.00342562 prot_P56779 [chloroplast] + 0.00150243 prot_P56781 [chloroplast] + 0.0025454 prot_P56782 [chloroplast] + 0.00239724 prot_P56790 [chloroplast] + 0.00163125 prot_P60129 [chloroplast] + 0.00139477 prot_P61839 [chloroplast] + 0.00161446 prot_P62095 [chloroplast] + 0.00152104 prot_P62100 [chloroplast] + 0.00138054 prot_P62109 [chloroplast] + 0.00172321 prot_P62113 [chloroplast] -> O2, oxygen [chloroplast] + 4 H+, proton [thylakoidLumen] + 2 Plastoquinol-9 [chloroplast]. photosystem II (EC 1.10.3.9), encoded by ATSah_0_CG10560 and ATSah_0_CG10990 and ATSah_0_CG11090 and ATSah_0_CG11620 and ATSah_0_1G15510 and ATSah_0_1G42560 and ATSah_0_1G60130 and ATSah_0_1G70900 and ATSah_0_2G15380 and ATSah_0_2G30860 and ATSah_0_3G30240 and ATSah_0_4G29200 and ATSah_0_5G64760 and AtCg00070 and AtCg00080 and AtCg00220 and AtCg00270 and AtCg00300 and AtCg00550 and AtCg00560 and AtCg00570 and AtCg00580 and AtCg00690 and AtCg00700.
- 2 H2O, water [chloroplast] + 4 H+, proton [chloroplast] + 4 Photon [chloroplast] + 2 Plastoquinone-9 [chloroplast] + 0.0101535 prot_G00236 [chloroplast] + 0.00851752 prot_G00247 [chloroplast] + 0.0043989 prot_G00294 [chloroplast] + 0.00585607 prot_G00357 [chloroplast] + 0.00411388 prot_G00602 [chloroplast] + 0.00354605 prot_G00645 [chloroplast] + 0.00334461 prot_G00899 [chloroplast] + 0.00721216 prot_G00996 [chloroplast] + 0.0106338 prot_G01424 [chloroplast] + 0.0170967 prot_G01606 [chloroplast] + 0.0266649 prot_G01623 [chloroplast] + 0.0118793 prot_G01662 [chloroplast] + 0.0033811 prot_G01673 [chloroplast] + 0.0144323 prot_P56761 [chloroplast] + 0.00342562 prot_P56779 [chloroplast] + 0.00150243 prot_P56781 [chloroplast] + 0.0025454 prot_P56782 [chloroplast] + 0.00239724 prot_P56790 [chloroplast] + 0.00163125 prot_P60129 [chloroplast] + 0.00139477 prot_P61839 [chloroplast] + 0.00161446 prot_P62095 [chloroplast] + 0.00152104 prot_P62100 [chloroplast] + 0.00138054 prot_P62109 [chloroplast] + 0.00172321 prot_P62113 [chloroplast] -> O2, oxygen [chloroplast] + 4 H+, proton [thylakoidLumen] + 2 Plastoquinol-9 [chloroplast]. photosystem II (EC 1.10.3.9), encoded by ATSah_0_CG10150 and ATSah_0_CG10560 and ATSah_0_CG11090 and ATSah_0_CG11100 and ATSah_0_1G15510 and ATSah_0_1G42560 and ATSah_0_1G60130 and ATSah_0_1G70900 and ATSah_0_2G15380 and ATSah_0_2G30860 and ATSah_0_3G30240 and ATSah_0_4G29200 and ATSah_0_5G64760 and AtCg00070 and AtCg00080 and AtCg00220 and AtCg00270 and AtCg00300 and AtCg00550 and AtCg00560 and AtCg00570 and AtCg00580 and AtCg00690 and AtCg00700.
- 2 H2O, water [chloroplast] + 4 H+, proton [chloroplast] + 4 Photon [chloroplast] + 2 Plastoquinone-9 [chloroplast] + 0.0101535 prot_G00236 [chloroplast] + 0.00851752 prot_G00247 [chloroplast] + 0.0043989 prot_G00294 [chloroplast] + 0.00585607 prot_G00357 [chloroplast] + 0.00411388 prot_G00602 [chloroplast] + 0.00354605 prot_G00645 [chloroplast] + 0.00334461 prot_G00899 [chloroplast] + 0.00721216 prot_G00996 [chloroplast] + 0.0106338 prot_G01424 [chloroplast] + 0.0033811 prot_G01591 [chloroplast] + 0.0170967 prot_G01606 [chloroplast] + 0.0118793 prot_G01662 [chloroplast] + 0.0266649 prot_G01737 [chloroplast] + 0.0144323 prot_P56761 [chloroplast] + 0.00342562 prot_P56779 [chloroplast] + 0.00150243 prot_P56781 [chloroplast] + 0.0025454 prot_P56782 [chloroplast] + 0.00239724 prot_P56790 [chloroplast] + 0.00163125 prot_P60129 [chloroplast] + 0.00139477 prot_P61839 [chloroplast] + 0.00161446 prot_P62095 [chloroplast] + 0.00152104 prot_P62100 [chloroplast] + 0.00138054 prot_P62109 [chloroplast] + 0.00172321 prot_P62113 [chloroplast] -> O2, oxygen [chloroplast] + 4 H+, proton [thylakoidLumen] + 2 Plastoquinol-9 [chloroplast]. photosystem II (EC 1.10.3.9), encoded by ATSah_0_CG10150 and ATSah_0_CG10660 and ATSah_0_CG10990 and ATSah_0_CG11090 and ATSah_0_1G15510 and ATSah_0_1G42560 and ATSah_0_1G60130 and ATSah_0_1G70900 and ATSah_0_2G15380 and ATSah_0_2G30860 and ATSah_0_3G30240 and ATSah_0_4G29200 and ATSah_0_5G64760 and AtCg00070 and AtCg00080 and AtCg00220 and AtCg00270 and AtCg00300 and AtCg00550 and AtCg00560 and AtCg00570 and AtCg00580 and AtCg00690 and AtCg00700.
- 2 H2O, water [chloroplast] + 4 H+, proton [chloroplast] + 4 Photon [chloroplast] + 2 Plastoquinone-9 [chloroplast] + 0.0101535 prot_G00236 [chloroplast] + 0.00851752 prot_G00247 [chloroplast] + 0.0043989 prot_G00294 [chloroplast] + 0.00585607 prot_G00357 [chloroplast] + 0.00411388 prot_G00602 [chloroplast] + 0.00354605 prot_G00645 [chloroplast] + 0.00334461 prot_G00899 [chloroplast] + 0.00721216 prot_G00996 [chloroplast] + 0.0106338 prot_G01424 [chloroplast] + 0.0170967 prot_G01637 [chloroplast] + 0.0118793 prot_G01662 [chloroplast] + 0.0033811 prot_G01673 [chloroplast] + 0.0266649 prot_G01737 [chloroplast] + 0.0144323 prot_P56761 [chloroplast] + 0.00342562 prot_P56779 [chloroplast] + 0.00150243 prot_P56781 [chloroplast] + 0.0025454 prot_P56782 [chloroplast] + 0.00239724 prot_P56790 [chloroplast] + 0.00163125 prot_P60129 [chloroplast] + 0.00139477 prot_P61839 [chloroplast] + 0.00161446 prot_P62095 [chloroplast] + 0.00152104 prot_P62100 [chloroplast] + 0.00138054 prot_P62109 [chloroplast] + 0.00172321 prot_P62113 [chloroplast] -> O2, oxygen [chloroplast] + 4 H+, proton [thylakoidLumen] + 2 Plastoquinol-9 [chloroplast]. photosystem II (EC 1.10.3.9), encoded by ATSah_0_CG10150 and ATSah_0_CG10660 and ATSah_0_CG10980 and ATSah_0_CG11100 and ATSah_0_1G15510 and ATSah_0_1G42560 and ATSah_0_1G60130 and ATSah_0_1G70900 and ATSah_0_2G15380 and ATSah_0_2G30860 and ATSah_0_3G30240 and ATSah_0_4G29200 and ATSah_0_5G64760 and AtCg00070 and AtCg00080 and AtCg00220 and AtCg00270 and AtCg00300 and AtCg00550 and AtCg00560 and AtCg00570 and AtCg00580 and AtCg00690 and AtCg00700.
- 2 H2O, water [chloroplast] + 4 H+, proton [chloroplast] + 4 Photon [chloroplast] + 2 Plastoquinone-9 [chloroplast] + 0.0101535 prot_G00236 [chloroplast] + 0.00851752 prot_G00247 [chloroplast] + 0.0043989 prot_G00294 [chloroplast] + 0.00585607 prot_G00357 [chloroplast] + 0.00411388 prot_G00602 [chloroplast] + 0.00354605 prot_G00645 [chloroplast] + 0.00334461 prot_G00899 [chloroplast] + 0.00721216 prot_G00996 [chloroplast] + 0.0106338 prot_G01424 [chloroplast] + 0.0170967 prot_G01606 [chloroplast] + 0.0033811 prot_G01673 [chloroplast] + 0.0118793 prot_G01704 [chloroplast] + 0.0266649 prot_G01737 [chloroplast] + 0.0144323 prot_P56761 [chloroplast] + 0.00342562 prot_P56779 [chloroplast] + 0.00150243 prot_P56781 [chloroplast] + 0.0025454 prot_P56782 [chloroplast] + 0.00239724 prot_P56790 [chloroplast] + 0.00163125 prot_P60129 [chloroplast] + 0.00139477 prot_P61839 [chloroplast] + 0.00161446 prot_P62095 [chloroplast] + 0.00152104 prot_P62100 [chloroplast] + 0.00138054 prot_P62109 [chloroplast] + 0.00172321 prot_P62113 [chloroplast] -> O2, oxygen [chloroplast] + 4 H+, proton [thylakoidLumen] + 2 Plastoquinol-9 [chloroplast]. photosystem II (EC 1.10.3.9), encoded by ATSah_0_CG10040 and ATSah_0_CG10660 and ATSah_0_CG11090 and ATSah_0_CG11100 and ATSah_0_1G15510 and ATSah_0_1G42560 and ATSah_0_1G60130 and ATSah_0_1G70900 and ATSah_0_2G15380 and ATSah_0_2G30860 and ATSah_0_3G30240 and ATSah_0_4G29200 and ATSah_0_5G64760 and AtCg00070 and AtCg00080 and AtCg00220 and AtCg00270 and AtCg00300 and AtCg00550 and AtCg00560 and AtCg00570 and AtCg00580 and AtCg00690 and AtCg00700.
- 2 H2O, water [chloroplast] + 4 H+, proton [chloroplast] + 4 Photon [chloroplast] + 2 Plastoquinone-9 [chloroplast] + 0.0101535 prot_G00236 [chloroplast] + 0.00851752 prot_G00247 [chloroplast] + 0.0043989 prot_G00294 [chloroplast] + 0.00585607 prot_G00357 [chloroplast] + 0.00411388 prot_G00602 [chloroplast] + 0.00354605 prot_G00645 [chloroplast] + 0.00334461 prot_G00899 [chloroplast] + 0.00721216 prot_G00996 [chloroplast] + 0.0106338 prot_G01424 [chloroplast] + 0.0170967 prot_G01606 [chloroplast] + 0.0266649 prot_G01623 [chloroplast] + 0.0115563 prot_G01681 [chloroplast] + 0.0033811 prot_G01701 [chloroplast] + 0.0144323 prot_P56761 [chloroplast] + 0.00342562 prot_P56779 [chloroplast] + 0.00150243 prot_P56781 [chloroplast] + 0.0025454 prot_P56782 [chloroplast] + 0.00239724 prot_P56790 [chloroplast] + 0.00163125 prot_P60129 [chloroplast] + 0.00139477 prot_P61839 [chloroplast] + 0.00161446 prot_P62095 [chloroplast] + 0.00152104 prot_P62100 [chloroplast] + 0.00138054 prot_P62109 [chloroplast] + 0.00172321 prot_P62113 [chloroplast] -> O2, oxygen [chloroplast] + 4 H+, proton [thylakoidLumen] + 2 Plastoquinol-9 [chloroplast]. photosystem II (EC 1.10.3.9), encoded by ATSah_0_CG10340 and ATSah_0_CG10560 and ATSah_0_CG10890 and ATSah_0_CG11090 and ATSah_0_1G15510 and ATSah_0_1G42560 and ATSah_0_1G60130 and ATSah_0_1G70900 and ATSah_0_2G15380 and ATSah_0_2G30860 and ATSah_0_3G30240 and ATSah_0_4G29200 and ATSah_0_5G64760 and AtCg00070 and AtCg00080 and AtCg00220 and AtCg00270 and AtCg00300 and AtCg00550 and AtCg00560 and AtCg00570 and AtCg00580 and AtCg00690 and AtCg00700.